Valine, leucine and isoleucine degradation in an organism or community that the file does not name
Subsystem of Model Exported from COBRA Toolbox (emilpaulitz/PCM), a genome-scale metabolic model of an organism or community that the file does not name. It holds 11 reactions and 37 genes.

- alpha-Ketoglutarate, 2-Oxoglutarate + L-Leucine ⇌ Glutamate + 4-Methyl-2-oxopentanoate in the chloroplast. L-Leucine:2-oxoglutarate aminotransferase (EC 2.6.1.42), no gene assigned.
- alpha-Ketoglutarate, 2-Oxoglutarate + L-Valine ⇌ Glutamate + 3-Methyl-2-oxobutanoate in the chloroplast. L-Valine:2-oxoglutarate aminotransferase (EC 2.6.1.42), no gene assigned.
- NAD+ + Enzyme N6-(dihydrolipoyl)lysine ⇌ NADH + H+, proton + Enzyme N6-(lipoyl)lysine in the chloroplast. enzyme N6-(dihydrolipoyl)lysine:NAD+ oxidoreductase (EC 1.8.1.4), encoded by At1g11860 and At1g48030 and At2g35370 and lcl_JAHRHJ020000001.1_prot_KAH9329933.1_2096.
- (2S,3S)-3-Hydroxy-2-methylbutanoyl-CoA ⇌ H2O, water + 2-Methylbut-2-enoyl-CoA in the chloroplast. (2S,3S)-3-hydroxy-2-methylbutanoyl-CoA hydro-liase (EC 4.2.1.17), encoded by Naga_100220g12 or Naga_100034g21 or Naga_100466g3 or Naga_100113g7 or Naga_100196g7 or Naga_100268g10 or Naga_100001g38 or Naga_100006g36 or Naga_100006g32. Evidence and GPR from Uniprot or BRENDA
- H2O, water + 2-Methylprop-2-enoyl-CoA ⇌ (S)-3-Hydroxyisobutyryl-CoA in the chloroplast. (S)-3-hydroxyisobutyryl-CoA hydro-lyase (EC 4.2.1.17), encoded by Naga_100220g12 or Naga_100034g21 or Naga_100466g3 or Naga_100113g7 or Naga_100196g7 or Naga_100268g10 or Naga_100001g38 or Naga_100006g36 or Naga_100006g32. Evidence and GPR from Uniprot or BRENDA
- H2O, water + (S)-3-Hydroxyisobutyryl-CoA → CoA + 4 H+, proton + (S)-3-Hydroxyisobutyrate in the chloroplast. (S)-3-hydroxyisobutyryl-CoA hydrolase (EC 3.1.2.4), encoded by Potri.006G264200 or Potri.010G170200 or Potri.006G277300 or Potri.018G018800 or Potri.T131000 or Potri.018G004100 or Potri.T151600 or Potri.002G057700 or Potri.001G156900 or Potri.018G004200 or Potri.006G264250 or Potri.014G057400 or Potri.014G179000 or Potri.006G155700. Evidence and GPR from Uniprot or BRENDA
- H2O, water + [FA0705] CoA 2:0 [Acetyl coenzyme A] + Acetoacetyl-CoA → CoA + (S)-3-Hydroxy-3-methylglutaryl-CoA in the chloroplast. acetyl-CoA:acetoacetyl-CoA C-acetyltransferase (thioester-hydrolysing, carboxymethyl-forming) (EC 2.3.3.10), encoded by Potri.003G120300 or Potri.001G111700 or Potri.003G120400. Evidence and GPR from Uniprot or BRENDA
- (S)-3-Hydroxy-3-methylglutaryl-CoA → H2O, water + 3-Methylglutaconyl-CoA in the chloroplast. (S)-3-hydroxy-3-methylglutaryl-CoA hydro-lyase (trans-3-methylglutaconyl-CoA-forming) (EC 4.2.1.18), encoded by Potri.001G153300 or Potri.003G080800. Evidence and GPR from Uniprot or BRENDA
- (S)-3-Hydroxy-3-methylglutaryl-CoA → [FA0705] CoA 2:0 [Acetyl coenzyme A] + 4 H+, proton + Acetoacetate in the chloroplast. (S)-3-hydroxy-3-methylglutaryl-CoA acetoacetate-lyase (acetyl-CoA-forming) (EC 4.1.3.4), encoded by Potri.001G274100 or Potri.009G068600 or Potri.006G036800 or Potri.016G035100. Evidence and GPR from Uniprot or BRENDA
- [FA0705] CoA 2:0 [Acetyl coenzyme A] + Propanoyl-CoA ⇌ CoA + 2-Methylacetoacetyl-CoA in the chloroplast. acetyl-CoA:propanoyl-CoA 2-C-acetyltransferase; (EC 2.3.1.16, 2.3.1.9), no gene assigned. Evidence and GPR from Uniprot or BRENDA
- (R)-Methylmalonyl-CoA → (S)-Methylmalonyl-CoA in the chloroplast. methylmalonyl-CoA epimerase (EC 5.1.99.1), encoded by Potri.018G056200. Evidence and GPR from Uniprot or BRENDA